Porphyrin and chlorophyll metabolism in Borrelia duttonii Ly
Subsystem of KBase model GCF_000019685.1, a genome-scale metabolic model of Borrelia duttonii Ly. It holds 17 reactions and 2 genes.
The model file names no subsystems; reactions are grouped by the subsystem or pathway that their identifiers have in BiGG, VMH, KEGG or MetaCyc, so a group may be only a fragment of its pathway.

1. L-Glutamate:tRNA(Glu) ligase (AMP-forming), EC 6.1.1.17, 6.1.1.24
   ATP + L-Glutamate + tRNA-Glu -> PPi + AMP + H+ + L-Glutamyl-tRNA-Glu  (cytosol)
   Genes: BDU_RS01825

2. Fe(II):oxygen oxidoreductase, EC 1.16.3.1
   O2 + 4 H+ + 4 Fe2+ <-> 2 H2O + 4 fe3  (cytosol)
   Genes: BDU_RS03455

3. Nicotinate-nucleotide:dimethylbenzimidazole phospho-D-ribosyltransferase, EC 2.4.2.21
   Nicotinate ribonucleotide + Dimethylbenzimidazole -> H+ + Niacin + alpha-Ribazole 5'-phosphate  (cytosol)

4. alpha-ribazole 5-phosphate phosphatase, EC 3.1.3.73
   H2O + alpha-Ribazole 5'-phosphate -> Phosphate + alpha-Ribazole  (cytosol)

5. Adenosylcobalamin 5'-phosphate synthase, EC 2.7.8.26
   alpha-Ribazole + Adenosylcobinamide-GDP -> H+ + GMP + Calomide  (cytosol)

6. ATP:cobinamide Cobeta-adenosyltransferase, EC 2.5.1.17
   ATP + H+ + Cobinamide -> Triphosphate + Adenosyl cobinamide  (cytosol)

7. rxn04413, EC 2.7.1.156
   GTP + Adenosyl cobinamide -> GDP + H+ + Adenosyl cobinamide phosphate  (cytosol)

8. Adenosyl cobinamide phosphate guanyltransferase, EC 2.7.7.62
   GTP + Adenosyl cobinamide phosphate -> PPi + H+ + Adenosylcobinamide-GDP  (cytosol)

9. protoheme ferro-lyase (protoporphyrin-forming), EC 4.99.1.1
   Protoporphyrin + Fe2+ -> Heme + 2 H+  (cytosol)

10. 5-aminolevulinate hydro-lyase (adding 5-aminolevulinate and cyclizing; porphobilinogen-forming), EC 4.2.1.24
   2 5-Aminolevulinate -> 2 H2O + H+ + Porphobilinogen  (cytosol)

11. porphobilinogen:(4-[2-carboxyethyl]-3-[carboxymethyl]pyrrol-2-yl)methyltransferase (hydrolysing), EC 2.5.1.61, 4.3.1.8
   H2O + 4 Porphobilinogen -> 4 NH3 + Hydroxymethylbilane  (cytosol)

12. Hydroxymethylbilane hydro-lyase(cyclizing), EC 4.2.1.75
   Hydroxymethylbilane -> H2O + UroporphyrinogenIII  (cytosol)

13. Uroporphyrinogen-III carboxy-lyase, EC 4.1.1.37
   4 H+ + UroporphyrinogenIII -> 4 CO2 + CoproporphyrinogenIII  (cytosol)

14. Coproporphyrinogen:oxygen oxidoreductase(decarboxylating), EC 1.3.3.3
   O2 + 2 H+ + CoproporphyrinogenIII -> 2 H2O + 2 CO2 + ProtoporphyrinogenIX  (cytosol)

15. S-Adenosyl-L-methionine:uroporphyrin-III C-methyltransferase, EC 2.1.1.107
   2 S-Adenosyl-L-methionine + UroporphyrinogenIII -> 2 S-Adenosyl-homocysteine + H+ + Precorrin 2  (cytosol)

16. S-Adenosyl-L-methionine:uroporphyrin-III C-methyltransferase, EC 1.3.1.76
   NAD + Precorrin 2 -> NADH + 2 H+ + Sirohydrochlorin  (cytosol)

17. S-Adenosyl-L-methionine:uroporphyrin-III C-methyltransferase, EC 4.99.1.4
   Sirohydrochlorin + Fe2+ -> 2 H+ + Siroheme  (cytosol)